One subsystem of Path2Models BMID000000141494, a genome-scale metabolic model of Geobacillus thermodenitrificans (strain NG80-2): 19 reactions and 19 genes.
The model assigns no subsystems; reactions are grouped by the KEGG pathway of their KEGG reaction, so a group may be only a fragment of its pathway. Arrows are two-way because the pipeline did not curate directions.

1. L-aspartate:oxygen oxidoreductase, EC 1.4.3.16
   H(+) + hydrogen peroxide + Iminoaspartate ⇌ dioxygen + L-aspartate(1-)  (intracellular)
   Genes: GTNG_2531 or MetaCyc_GIXT_2608_MONOMER

2. L-aspartate:NADP+ oxidoreductase (deaminating), EC 1.4.1.21
   H(+) + H(+) + Iminoaspartate + NADPH ⇌ L-aspartate(1-) + NADP(+)  (intracellular)
   Genes: GTNG_2531

3. L-aspartate:NAD+ oxidoreductase (deaminating), EC 1.4.1.21
   H(+) + H(+) + NADH(2-) + Iminoaspartate ⇌ L-aspartate(1-) + NAD(+)  (intracellular)
   Genes: GTNG_2531

4. deamido-NAD+:ammonia ligase (AMP-forming), EC 6.3.1.5, 6.3.5.1
   H(+) + diphosphate(3-) + AMP + NAD(+) ⇌ NH4(+) + ATP + deamido-NAD(2-)  (intracellular)
   Genes: GTNG_2526 or MetaCyc_GIXT_2603_MONOMER

5. ATP:nicotinamide-nucleotide adenylyltransferase, EC 2.7.7.1, 2.7.7.18
   H(+) + nicotinate beta-D-ribonucleotide + ATP ⇌ diphosphate(3-) + deamido-NAD(2-)  (intracellular)
   Genes: GTNG_2458 or MetaCyc_GIXT_2535_MONOMER

6. Deamido-NAD+:L-glutamine amido-ligase (AMP-forming), EC 6.3.1.5, 6.3.5.1
   H2O + ATP + deamido-NAD(2-) + L-glutamine zwitterion ⇌ H(+) + diphosphate(3-) + AMP + NAD(+) + L-glutamate  (intracellular)
   Genes: GTNG_2526 or MetaCyc_GIXT_2603_MONOMER

7. ATP:nicotinamide-nucleotide adenylyltransferase, EC 2.7.7.1, 2.7.7.18
   H(+) + ATP + beta-nicotinamide D-ribonucleotide ⇌ diphosphate(3-) + NAD(+)  (intracellular)
   Genes: GTNG_2458

8. ATP:NAD+ 2'-phosphotransferase, EC 2.7.1.23
   H(+) + NADP(+) + ADP ⇌ ATP + NAD(+)  (intracellular)
   Genes: GTNG_0710 or GTNG_2695 or MetaCyc_GIXT_781_MONOMER or MetaCyc_GIXT_2772_MONOMER

9. NADPH:NAD+ oxidoreductase, EC 1.6.1.1, 1.6.1.2
   NADPH + NAD(+) ⇌ NADH(2-) + NADP(+)  (intracellular)
   Genes: GTNG_0710 or GTNG_2695

10. NAD nucleosidase, mitochondrial, EC 3.2.2.5, 3.2.2.6, 3.5.1.-
   H2O + NAD(+) ⇌ H(+) + nicotinamide + ADP-D-ribose  (intracellular)

11. N-Ribosylnicotinamide:orthophosphate ribosyltransferase, EC 2.4.2.1
   H(+) + nicotinamide + alpha-D-ribose 1-phosphate(2-) ⇌ beta-nicotinamide D-riboside + phosphate  (intracellular)
   Genes: GTNG_1427 or GTNG_2244

12. Nicotinamide D-ribonucleotide phosphoribohydrolase, EC 3.2.2.14
   H2O + beta-nicotinamide D-ribonucleotide ⇌ H(+) + nicotinamide + D-ribose 5-phosphate  (intracellular)

13. Nicotinamide amidohydrolase, EC 3.5.1.19
   H2O + nicotinamide ⇌ NH4(+) + nicotinate  (intracellular)
   Genes: MetaCyc_GIXT_1786_MONOMER

14. Nicotinate D-ribonucleoside:orthophosphate ribosyltransferase, EC 2.4.2.1
   H(+) + nicotinate + alpha-D-ribose 1-phosphate(2-) ⇌ beta-D-ribosylnicotinate + phosphate  (intracellular)
   Genes: GTNG_1427 or GTNG_2244

15. Nicotinate D-ribonucleotide:diphosphate phosphoribosyltransferase, EC 2.4.2.11
   H(+) + nicotinate + 5-phosphoribosyl diphosphate ⇌ diphosphate(3-) + nicotinate beta-D-ribonucleotide  (intracellular)
   Genes: GTNG_1705 or MetaCyc_GIXT_1785_MONOMER

16. Nicotinate-nucleotide:pyrophosphate phosphoribosyltransferase (carboxylating), EC 2.4.2.19
   2 H(+) + 5-phosphoribosyl diphosphate + quinolinate(2-) ⇌ diphosphate(3-) + CO(2) + nicotinate beta-D-ribonucleotide  (intracellular)
   Genes: GTNG_2530 or MetaCyc_GIXT_2607_MONOMER

17. Nicotinamide-D-ribonucleotide amidohydrolase, EC 3.5.1.42
   H2O + beta-nicotinamide D-ribonucleotide ⇌ NH4(+) + nicotinate beta-D-ribonucleotide  (intracellular)

18. NAD+ phosphohydrolase, EC 3.6.1.22, 3.6.1.9, 6.5.1.2
   H2O + NAD(+) ⇌ 2 H(+) + AMP + beta-nicotinamide D-ribonucleotide  (intracellular)

19. glycerone phosphate:iminosuccinate alkyltransferase (cyclizing), EC 2.5.1.72
   Iminoaspartate + glycerone phosphate ⇌ 2 H2O + quinolinate(2-) + phosphate  (intracellular)
   Genes: GTNG_2529 or MetaCyc_GIXT_2606_MONOMER

Subsystem: Nicotinate and nicotinamide metabolism